Reactions with no subsystem in Bacteroides thetaiotaomicron
Subsystem of Bacteroides thetaiotaomicron VPI-5482 (mmundy42/cobrababel), a genome-scale metabolic model of Bacteroides thetaiotaomicron. It holds 36 reactions and 19 genes.

1. amidase (AMID5), EC 3.5.1.4
   Acrylamide + H2O -> acrylate + Ammonium  (cytosol)
   Genes: 6666666.58896.peg.920 [g101]

2. 4-carboxymuconolactone decarboxylase (CMLDC), EC 4.1.1.44
   2-Carboxy-2,5-dihydro-5-oxofuran-2-acetate + H+ -> 5-Oxo-4,5-dihydrofuran-2-acetate + CO2  (cytosol)
   Genes: 6666666.58896.peg.1486 [g178] or 6666666.58896.peg.1485 [g179]

3. 2-dehydro-3-deoxygluconate kinase (EC 2.7.1.45) (DDGLKr)
   2-Dehydro-3-deoxy-D-gluconate + ATP <-> 2-Dehydro-3-deoxy-D-gluconate 6-phosphate + ADP + H+  (cytosol)
   Genes: 6666666.58896.peg.511 [g205]

4. Ferricytochrome-c:Fe2+ oxidoreductase (FICYTCOX), EC 1.9.99.1
   Fe2+ + Ferricytochrome c -> Fe3+ + Ferrocytochrome C  (cytosol)

5. biomass0 (biomass318)
   0.0030965 10-Formyltetrahydrofolate + 0.0030965 2-Demethylmenaquinone 8 + 0.0030965 5-Methyltetrahydrofolate + 0.0030965 acyl carrier protein + 0.025011 Peptidoglycan polymer (n subunits) + 0.0030965 Adenosylcobalamin + 0.42793 L-alanine + 0.0030965 S-Adenosyl-L-methionine + 0.2467 L-argininium(1+) + 0.20083 L-asparagine + 0.20083 L-aspartate(1-) + 40.1102 ATP + 0.0030965 calcium(2+) + 0.0030965 Chloride + 0.010648 cardiolipin (tetraoctadecanoyl, n-C18:0) + 0.010648 cardiolipin (14-methyl-hexadecanoyl, anteiso-C17) + 0.010648 cardiolipin (15-methyl-hexadecanoyl, iso-C17) + 0.0030965 CoA + 0.0030965 Co2+ + 0.025011 core oligosaccharide lipid A + 0.084104 CTP + 0.0030965 Cu2+ + 0.076146 L-cysteine + 0.016021 dATP + 0.016021 dCTP + 0.016021 dGTP + DNA replication + 0.016021 dTTP + 0.0030965 FAD + 0.0030965 Fe2+ + 0.0030965 Fe3+ + 0.21909 L-glutamine + 0.21909 L-glutamate(1-) + 0.50987 Glycine + 0.0030965 Reduced glutathione + 0.13541 GTP + 35.5403 H2O + 0.079264 L-histidine + 0.2418 L-isoleucine + 0.0030965 potassium + 0.37539 L-leucine + 0.28544 L-lysinium(1+) + 0.1278 L-methionine + 0.0030965 magnesium + 0.0030965 Mn2+ + 0.0030965 Menaquinone 8 + 0.0030965 NAD+ + 0.0030965 NADP+ + 0.010648 phosphatidylethanolamine (dioctadecanoyl, n-C18:0) + 0.010648 Phosphatidylethanolamine (14-methyl-hexadecanoyl, anteiso-C17) + 0.010648 Phosphatidylethanolamine (15-methyl-hexadecanoyl, iso-C17) + 0.010648 Phosphatidylglycerol (dioctadecanoyl, n-C18:0) + 0.010648 Phosphatidylglycerol (14-methyl-hexadecanoyl, anteiso-C17) + 0.010648 Phosphatidylglycerol (15-methyl-hexadecanoyl, iso-C17) + 0.15452 L-phenylalanine + 0.0030965 Protoheme + 0.18435 L-proline + Protein biosynthesis + 0.0030965 Putrescine + 0.0030965 Pyridoxal 5'-phosphate + 0.0030965 Ubiquinone-8 + 0.0030965 Riboflavin + RNA transcription + 0.17946 L-serine + 0.0030965 Siroheme + 0.0030965 sulfate + 0.0030965 Spermidine + 0.0030965 5,6,7,8-Tetrahydrofolate + 0.0030965 Thiamine diphosphate + 0.21107 L-threonine + 0.047202 L-tryptophan + 0.12068 L-tyrosine + 0.025011 Undecaprenyl diphosphate + 0.090832 UTP + 0.35223 L-valine + 0.0030965 Zinc -> 0.025011 Peptidoglycan polymer (n-1 subunits) + 40 ADP + 0.0030965 apoprotein + Produced biomass + 0.0030965 Cobinamide + 0.0030965 5,6-Dimethylbenzimidazole + 40 H+ + 39.9969 phosphate + 0.4846 Diphosphate  (cytosol)

6. Naphthoate synthase (EC 4.1.3.36) (NPTS)
   H+ + O-Succinylbenzoyl-CoA -> 1,4-Dihydroxy-2-naphthoyl-CoA + H2O  (cytosol)
   Genes: 6666666.58896.peg.5005 [g486]

7. 2-oxoglutarate synthase (rev) (OOR2r), EC 1.2.7.3
   CO2 + Reduced ferredoxin + Succinyl-CoA <-> 2-Oxoglutarate + CoA + Oxidized ferredoxin + H+  (cytosol)
   Genes: (6666666.58896.peg.3029 [g500] and 226186.12.peg.2884 [g501]) or (6666666.58896.peg.348 [g502] and 226186.12.peg.329 [g503] and 6666666.58896.peg.351 [g504] and 6666666.58896.peg.352 [g505])

8. NADPH protein-disulfide oxidoreductase (PRODTHLOX)
   NADP+ + Protein dithiol <-> H+ + NADPH + Protein disulfide  (cytosol)
   Genes: 6666666.58896.peg.202 [g567]

9. Stearoyl-glycerol-3-phosphate O-acyltransferase (SGAT)
   Glycerol 3-phosphate + Stearoyl-CoA (n-C18:0CoA) -> 1-octadecanoyl-sn-glycerol 3-phosphate + CoA  (cytosol)

10. thiamine-phosphate kinase (TMPKr), EC 2.7.4.16
   ATP + Thiamin monophosphate <-> ADP + Thiamine diphosphate  (cytosol)
   Genes: 6666666.58896.peg.2011 [g647]

11. ATP:(R)-glycerate 3-phosphotransferase Glycine, serine and threonine metabolism EC:2.7.1.31 (r0339)
   ATP + D-glycerate -> 3-Phospho-D-glycerate + ADP + H+  (cytosol)
   Genes: 6666666.58896.peg.1531 [g790]

12. Isocitrate:NADP+ oxidoreductase (decarboxylating) Citrate cycle (TCA cycle) EC:1.1.1.42 (r0422)
   Isocitrate + NADP+ <-> oxalatosuccinate(3-) + H+ + NADPH  (cytosol)
   Genes: 6666666.58896.peg.2227 [g786]

13. Oxalosuccinate:NADP+ oxidoreductase (decarboxylating) Citrate cycle (TCA cycle) EC:1.1.1.42 (r0082)
   oxalatosuccinate(3-) + H+ -> 2-Oxoglutarate + CO2  (cytosol)
   Genes: 6666666.58896.peg.2227 [g786]

14. Formamidopyrimidine nucleoside triphosphate 7,8-8,9-dihydrolase Folate biosynthesis EC:3.5.4.16 (r0775)
   Formamidopyrimidine nucleoside triphosphate + H2O -> 2,5-Diaminopyrimidine nucleoside triphosphate + Formate + H+  (cytosol)
   Genes: 6666666.58896.peg.4188 [g337]

15. Heparin Lyase I, extracellular (HEPARL1_e), EC 4.2.2.7
   2 H2O + heparan sulfate proteoglycan -> Glucosamine 2,6-sulfate + 2 H+ + Product 1 HEPARL1_e, IdoA-GlcN2,6diS-GlcA-GlcN2,3,6triS + Product 2 HEPARL1_e, IdoA2S-GlcN2,6diS-IdoA2S-GlcNAc3S-GlcA-Gal-Gal-Xyl-L-Ser (protein)  (extracellular)

16. N-sulfoglucosamine sulfohydrolase, heparin degradation (GAM2STASE_HS1), EC 3.10.1.1
   Glucosamine 2,6-sulfate + 2 H2O -> D-Glucosamine + H+ + 2 sulfate  (extracellular)

17. Iduronidase, heparin degradation (IDOURASE_HS1), EC 3.2.1.76
   H2O + Product 1 HEPARL1_e, IdoA-GlcN2,6diS-GlcA-GlcN2,3,6triS -> Product IDOURASE_HS1, GlcN2,6diS-GlcA-GlcN2,3,6triS + L-iduronate  (extracellular)

18. N-acetylglucosamine-6-sulfatase, heparin degradation (AS6TASE_HS1), EC 3.1.6.14
   2 H2O + Product IDOURASE_HS1, GlcN2,6diS-GlcA-GlcN2,3,6triS -> 2 H+ + Product AS6TASE_HS1, GlcN2S-GlcA-GlcN2,3diS + 2 sulfate  (extracellular)

19. N-acetylglucosamine-3-sulfatase, heparin degradation (AS3TASE_HS1), EC 3.1.6.14
   H2O + Product AS6TASE_HS1, GlcN2S-GlcA-GlcN2,3diS -> H+ + Product AS3TASE_HS1, GlcN2S-GlcA-GlcN2S + sulfate  (extracellular)

20. N-sulfoglucosamine sulfohydrolase, heparin degradation (GAM2STASE_HS2), EC 3.10.1.1
   2 H2O + Product AS3TASE_HS1, GlcN2S-GlcA-GlcN2S -> 2 H+ + Product GAM2STASE_HS2, GlcN-GlcA-GlcN + 2 sulfate  (extracellular)

21. Alpha-N-acetylglucosaminidase, heparin degradation (GLCNACASE_HS1), EC 3.2.1.50
   2 H2O + 2 H+ + Product GAM2STASE_HS2, GlcN-GlcA-GlcN -> 2 D-Glucosamine + D-glucuronate  (extracellular)

22. Iduronate 2-sulfatase, heparin degradation (IS2TASE_HS1), EC 3.1.6.13
   2 H2O + Product 2 HEPARL1_e, IdoA2S-GlcN2,6diS-IdoA2S-GlcNAc3S-GlcA-Gal-Gal-Xyl-L-Ser (protein) -> 4 H+ + Product IS2TASE_HS1, IdoA-GlcN2,6diS-IdoA-GlcNAc3S-GlcA-Gal-Gal-Xyl-L-Ser (protein) + 2 sulfate  (extracellular)

23. Iduronidase, heparin degradation (IDOURASE_HS2), EC 3.2.1.76
   H2O + Product IS2TASE_HS1, IdoA-GlcN2,6diS-IdoA-GlcNAc3S-GlcA-Gal-Gal-Xyl-L-Ser (protein) -> Product IDOURASE_HS2, GlcN2,6diS-IdoA-GlcNAc3S-GlcA-Gal-Gal-Xyl-L-Ser (protein) + L-iduronate  (extracellular)

24. N-acetylglucosamine-6-sulfatase, heparin degradation (AS6TASE_HS2), EC 3.1.6.14
   H2O + Product IDOURASE_HS2, GlcN2,6diS-IdoA-GlcNAc3S-GlcA-Gal-Gal-Xyl-L-Ser (protein) -> H+ + Product AS6TASE_HS2, GlcN2S-IdoA-GlcNAc3S-GlcA-Gal-Gal-Xyl-L-Ser (protein) + sulfate  (extracellular)

25. N-acetylglucosamine-3-sulfatase, heparin degradation (AS3TASE_HS2), EC 3.1.6.14
   H2O + Product AS6TASE_HS2, GlcN2S-IdoA-GlcNAc3S-GlcA-Gal-Gal-Xyl-L-Ser (protein) -> H+ + Product AS3TASE_HS2, GlcN2S-IdoA-GlcNAc-GlcA-Gal-Gal-Xyl-L-Ser (protein) + sulfate  (extracellular)

26. N-sulfoglucosamine sulfohydrolase, heparin degradation (GAM2STASE_HS3), EC 3.10.1.1
   H2O + Product AS3TASE_HS2, GlcN2S-IdoA-GlcNAc-GlcA-Gal-Gal-Xyl-L-Ser (protein) -> H+ + Product GAM2STASE_HS3, GlcN-IdoA-GlcNAc-GlcA-Gal-Gal-Xyl-L-Ser (protein) + sulfate  (extracellular)

27. Alpha-N-acetylglucosaminidase, heparin degradation (GLCNACASE_HS2), EC 3.2.1.50
   H2O + H+ + Product GAM2STASE_HS3, GlcN-IdoA-GlcNAc-GlcA-Gal-Gal-Xyl-L-Ser (protein) -> D-Glucosamine + Product GLCNACASE_HS2, GlcA-GlcNAc-IdoA-Gal-Gal-Xyl-L-Ser (protein)  (extracellular)

28. Beta-glucuronidase, heparin degradation (GLCAASE_HSe), EC 3.2.1.31
   H2O + Product GLCNACASE_HS2, GlcA-GlcNAc-IdoA-Gal-Gal-Xyl-L-Ser (protein) -> D-glucuronate + Product GLCAASE_HS, GlcNAc-IdoA-Gal-Gal-Xyl-L-Ser (protein)  (extracellular)

29. Iduronidase, heparin degradation (IDOURASE_HS3), EC 3.2.1.76
   H2O + Product GLCNACASE_HS3, IdoA-Gal-Gal-Xyl-L-Ser (protein) -> Product IDOURASE_HS3, Gal-Gal-Xyl-L-Ser (protein) + L-iduronate  (extracellular)

30. Extracellular beta-galactosidase, heparin degradation (GALASE_HSe), EC 3.2.1.23
   2 H2O + Product IDOURASE_HS3, Gal-Gal-Xyl-L-Ser (protein) -> 2 D-Galactose + Undegradable product GALASE_HS, Xyl-L-Ser (protein)  (extracellular)

31. Homogalacturonan degradation (citrus HG, 100 residues) (HOMOGALASEe)
   100 H2O + Homogalacturonan, 100 galacturonate residues. Assumed to be methylated/ acetylated in every 5th residue. Citrus HG consists of 7... <Preview truncated at 128 characters> -> 20 acetate + 100 D-Galacturonate + 20 methanol  (extracellular)

32. Pectic galactan (potato) degradation, extracellular (PECTICGALASEe), EC 3.2.1.55
   99 H2O + Pectic galactan (potato), gal: arab-L: rmn: galur = 78: 9: 4: 9 (www.megazyme.com). Assumed to consist of 100 sugars per macromo... <Preview truncated at 128 characters> -> 2 acetate + 9 L-arabinose + 78 D-Galactose + 9 D-Galacturonate + 2 methanol + 4 L-Rhamnose  (extracellular)

33. Rhamnogalacturonan I degradation, extracellular (RHAMNOGALURASEe_I), EC 3.2.1.40
   979 H2O + Potato rhamnogalacturonan I, MW assumed ~200000, 62 galur, 20 rmn, 12 gal, 3 arab-L, 1 xyl-D (www.megazyme.com, PMID: 16661590) -> 30 L-arabinose + 120 D-Galactose + 620 D-Galacturonate + 200 L-Rhamnose + 10 aldehydo-D-xylose  (extracellular)

34. (2R,3S)-3-methylmalate:NAD+ oxidoreductase (IPMD2)
   D-erythro-3-Methylmalate + NAD+ -> 2-Oxobutanoate + CO2 + NADH  (cytosol)

35. O-Acetyl-L-homoserine acetate-lyase (AHSERL3), EC 2.5.1.49
   O-Acetyl-L-homoserine + Reduced thioredoxin + thiosulfate(2-) <-> acetate + H+ + L-homocysteine + Sulfite + Oxidized thioredoxin  (cytosol)
   Genes: 6666666.58896.peg.2055 [g85] or 6666666.58896.peg.2553 [g86]

36. Peptide-methionine thioredoxin-disulfide S-oxidoreductase (TRDOXOX)
   H2O + Peptide-L-methionine + Oxidized thioredoxin <-> Peptide-L-methionine (R)-S-oxide + Reduced thioredoxin  (cytosol)
   Genes: 6666666.58896.peg.2674 [g448]